A KEGG organism pathway
Organism: Clostridium sp. BNL1100 (Prokaryotes > Bacteria > Clostridia > Clostridium)
Derived from the reference map by orthology, which does not show that the pathway is active here.

[Reaction sequence 1 (genes listed for only part of it)]
1) IMP => Xanthosine 5'-phosphate. IMP + NAD+ + H2O <=> Xanthosine 5'-phosphate + NADH + H+ (R01130, EC 1.1.1.205). Catalysed by IMP dehydrogenase: Clo1100_0422.
2) Xanthosine 5'-phosphate => GMP. ATP + Xanthosine 5'-phosphate + Ammonia <=> AMP + Diphosphate + GMP (R01230, EC 6.3.5.2). Catalysed by GMP synthase (glutamine-hydrolysing): Clo1100_2638. Alternatively: ATP + Xanthosine 5'-phosphate + L-Glutamine + H2O <=> AMP + Diphosphate + GMP + L-Glutamate (R01231, EC 6.3.5.2). Catalysed by GMP synthase (glutamine-hydrolysing): Clo1100_2638.
3) GMP <=> GDP. ATP + GMP <=> ADP + GDP (R00332, EC 2.7.4.8). Catalysed by guanylate kinase: Clo1100_2121.
4) GDP <=> GTP. Reaction R00330. No gene is listed for this step.

[Reaction sequence 2 (genes listed for only part of it)]
1) UDP <=> dUDP. dUDP + Thioredoxin disulfide + H2O <=> Thioredoxin + UDP (R02018, EC 1.17.4.1). Catalysed by ribonucleoside-diphosphate reductase alpha chain: Clo1100_0849.
2) dUDP <=> dUTP. Reaction R02331. No gene is listed for this step.
3) dUTP => dUMP. dUTP + H2O <=> dUMP + Diphosphate (R02100, EC 3.6.1.23). Catalysed by dUTP diphosphatase: Clo1100_0182.
4) dUMP => dTMP. dUMP + 5,10-Methylenetetrahydrofolate <=> Dihydrofolate + dTMP (R02101, EC 2.1.1.45). Catalysed by thymidylate synthase: Clo1100_0990.
5) dTMP => dTDP. ATP + dTMP <=> ADP + dTDP (R02094, EC 2.7.4.9). Catalysed by dTMP kinase: Clo1100_0161, Clo1100_0694.
6) dTDP <=> dTTP. Reaction R02093. No gene is listed for this step.

[Reaction sequence 3 (genes listed for only part of it)]
1) AMP => IMP. Reaction R00181. No gene is listed for this step.
2) IMP => Inosine. IMP + H2O <=> Inosine + Orthophosphate (R01126, EC 3.1.3.5). Catalysed by 5'-nucleotidase / UDP-sugar diphosphatase: Clo1100_0688.
3) From the substrate of step 1: AMP => Adenosine. AMP + H2O <=> Adenosine + Orthophosphate (R00183, EC 3.1.3.5). Catalysed by 5'-nucleotidase / UDP-sugar diphosphatase: Clo1100_0688.
4) Adenosine => Inosine. Adenosine + H2O <=> Inosine + Ammonia (R01560, EC 3.5.4.4). Catalysed by purine-nucleoside/S-methyl-5'-thioadenosine phosphorylase / adenosine deaminase: Clo1100_1670.
5) Inosine <=> Hypoxanthine. Inosine + Orthophosphate <=> Hypoxanthine + alpha-D-Ribose 1-phosphate (R01863, EC 2.4.2.1). Catalysed by purine-nucleoside phosphorylase: Clo1100_3970; purine-nucleoside/S-methyl-5'-thioadenosine phosphorylase / adenosine deaminase: Clo1100_1670.
6) Hypoxanthine => Xanthine. Reaction R01768 or R01769. No gene is listed for this step.
7) Xanthine => Urate. Reaction R02103 or R02107. No gene is listed for this step.

[Reaction sequence 4 (genes listed for only part of it)]
1) IMP => N6-(1,2-Dicarboxyethyl)-AMP. GTP + IMP + L-Aspartate <=> GDP + Orthophosphate + N6-(1,2-Dicarboxyethyl)-AMP (R01135, EC 6.3.4.4). Catalysed by adenylosuccinate synthase: Clo1100_0820.
2) N6-(1,2-Dicarboxyethyl)-AMP => AMP. N6-(1,2-Dicarboxyethyl)-AMP <=> Fumarate + AMP (R01083, EC 4.3.2.2). Catalysed by adenylosuccinate lyase: Clo1100_1812.
3) AMP <=> ADP. ATP + AMP <=> 2 ADP (R00127, EC 2.7.4.3). Catalysed by adenylate kinase: Clo1100_0456.
4) ADP <=> ATP. Reaction R00331. No gene is listed for this step.

[Reaction sequence 5 (genes listed for only part of it)]
1) UMP <=> UDP. ATP + UMP <=> ADP + UDP (R00158, EC 2.7.4.22). Catalysed by uridylate kinase: Clo1100_1442.
2) UDP <=> UTP. Reaction R00156. No gene is listed for this step.
3) UTP => CTP. ATP + UTP + Ammonia <=> ADP + Orthophosphate + CTP (R00571, EC 6.3.4.2). Catalysed by CTP synthase: Clo1100_0317. Alternatively: ATP + UTP + L-Glutamine + H2O <=> ADP + Orthophosphate + CTP + L-Glutamate (R00573, EC 6.3.4.2). Catalysed by CTP synthase: Clo1100_0317.
4) CTP <=> CDP. Reaction R00570. No gene is listed for this step.

[Reaction sequence 6 (genes listed for only part of it)]
1) GMP => Guanosine. GMP + H2O <=> Guanosine + Orthophosphate (R01227, EC 3.1.3.5). Catalysed by 5'-nucleotidase / UDP-sugar diphosphatase: Clo1100_0688.
2) Guanosine <=> Guanine. Guanosine + Orthophosphate <=> Guanine + alpha-D-Ribose 1-phosphate (R02147, EC 2.4.2.1). Catalysed by purine-nucleoside phosphorylase: Clo1100_3970; purine-nucleoside/S-methyl-5'-thioadenosine phosphorylase / adenosine deaminase: Clo1100_1670.
3) Guanine => Xanthine. Reaction R01676. No gene is listed for this step.
4) Xanthine => Urate. Reaction R02103 or R02107. No gene is listed for this step.

[Further reactions]
  ADP => dADP. dADP + Thioredoxin disulfide + H2O <=> Thioredoxin + ADP (R02017, EC 1.17.4.1). Catalysed by ribonucleoside-diphosphate reductase alpha chain: Clo1100_0849.
  GDP => dGDP. dGDP + Thioredoxin disulfide + H2O <=> GDP + Thioredoxin (R02019, EC 1.17.4.1). Catalysed by ribonucleoside-diphosphate reductase alpha chain: Clo1100_0849.
  CDP => dCDP. dCDP + Thioredoxin disulfide + H2O <=> Thioredoxin + CDP (R02024, EC 1.17.4.1). Catalysed by ribonucleoside-diphosphate reductase alpha chain: Clo1100_0849.
  AMP => Adenine. AMP + H2O <=> Adenine + D-Ribose 5-phosphate (R00182, EC 3.2.2.4). Catalysed by pyrimidine/purine-5'-nucleotide nucleosidase: Clo1100_3119.
  Adenine <=> AMP. AMP + Diphosphate <=> Adenine + 5-Phospho-alpha-D-ribose 1-diphosphate (R00190, EC 2.4.2.7). Catalysed by adenine phosphoribosyltransferase: Clo1100_0868, Clo1100_2296.
  Hypoxanthine => IMP. IMP + Diphosphate <=> Hypoxanthine + 5-Phospho-alpha-D-ribose 1-diphosphate (R01132, EC 2.4.2.8). Catalysed by hypoxanthine phosphoribosyltransferase: Clo1100_0079.
  dGTP => Deoxyguanosine. dGTP + H2O <=> Deoxyguanosine + Triphosphate (R01856, EC 3.1.5.1). Catalysed by dGTPase: Clo1100_1729, Clo1100_2134.
  dGMP => Deoxyguanosine. dGMP + H2O <=> Deoxyguanosine + Orthophosphate (R01968, EC 3.1.3.5, 3.1.3.89). Catalysed by 5'-deoxynucleotidase: Clo1100_2133; 5'-nucleotidase / UDP-sugar diphosphatase: Clo1100_0688.
  Deoxyguanosine <=> Guanine. Deoxyguanosine + Orthophosphate <=> Guanine + 2-Deoxy-D-ribose 1-phosphate (R01969, EC 2.4.2.1). Catalysed by purine-nucleoside phosphorylase: Clo1100_3970.
  Guanine => GMP. GMP + Diphosphate <=> Guanine + 5-Phospho-alpha-D-ribose 1-diphosphate (R01229, EC 2.4.2.22, 2.4.2.8). Catalysed by hypoxanthine phosphoribosyltransferase: Clo1100_0079; xanthine phosphoribosyltransferase: Clo1100_1109.
  dGMP <=> dGDP. ATP + dGMP <=> ADP + dGDP (R02090, EC 2.7.4.8). Catalysed by guanylate kinase: Clo1100_2121.
  CMP => Cytosine. CMP + H2O <=> Cytosine + D-Ribose 5-phosphate (R00510, EC 3.2.2.10). Catalysed by pyrimidine/purine-5'-nucleotide nucleosidase: Clo1100_3119.
  Uracil => UMP. UMP + Diphosphate <=> Uracil + 5-Phospho-alpha-D-ribose 1-diphosphate (R00966, EC 2.4.2.9). Catalysed by uracil phosphoribosyltransferase: Clo1100_0282; pyrimidine operon attenuation protein / uracil phosphoribosyltransferase: Clo1100_1674.
  UMP => Uridine. UMP + H2O <=> Uridine + Orthophosphate (R00963, EC 3.1.3.5). Catalysed by 5'-nucleotidase / UDP-sugar diphosphatase: Clo1100_0688.
  Uridine => UMP. ATP + Uridine <=> ADP + UMP (R00964, EC 2.7.1.48). Catalysed by uridine kinase: Clo1100_1209.
  UMP => Uracil. UMP + H2O <=> Uracil + D-Ribose 5-phosphate (R12955, EC 3.2.2.10). Catalysed by pyrimidine/purine-5'-nucleotide nucleosidase: Clo1100_3119.
  Uridine => UMP. GTP + Uridine <=> GDP + UMP (R00968, EC 2.7.1.48). Catalysed by uridine kinase: Clo1100_1209.
  Uridine <=> Uracil. Uridine + Orthophosphate <=> Uracil + alpha-D-Ribose 1-phosphate (R01876, EC 2.4.2.2, 2.4.2.3). Catalysed by pyrimidine-nucleoside phosphorylase: Clo1100_2071; uridine phosphorylase: Clo1100_3012.
  CMP => Cytidine. CMP + H2O <=> Cytidine + Orthophosphate (R00511, EC 3.1.3.5). Catalysed by 5'-nucleotidase / UDP-sugar diphosphatase: Clo1100_0688.
  Cytidine => CMP. ATP + Cytidine <=> ADP + CMP (R00513, EC 2.7.1.213, 2.7.1.48). Catalysed by uridine kinase: Clo1100_1209; nucleoside kinase: Clo1100_3013.
  CMP <=> CDP. ATP + CMP <=> ADP + CDP (R00512, EC 2.7.4.25). Catalysed by CMP/dCMP kinase: Clo1100_2050.
  Cytidine => CMP. GTP + Cytidine <=> GDP + CMP (R00517, EC 2.7.1.48). Catalysed by uridine kinase: Clo1100_1209.
  Cytidine => Uridine. Cytidine + H2O <=> Uridine + Ammonia (R01878, EC 3.5.4.5). Catalysed by cytidine deaminase: Clo1100_1640.
  Cytidine <=> Cytosine. Cytidine + Orthophosphate <=> Cytosine + alpha-D-Ribose 1-phosphate (R02296, EC 2.4.2.2). Catalysed by pyrimidine-nucleoside phosphorylase: Clo1100_2071.
  dCMP => dUMP. dCMP + H2O <=> dUMP + Ammonia (R01663, EC 3.5.4.12). Catalysed by dCMP deaminase: Clo1100_0283, Clo1100_1538.
  dUMP => dUDP. ATP + dUMP <=> ADP + dUDP (R02098, EC 2.7.4.9). Catalysed by dTMP kinase: Clo1100_0161, Clo1100_0694.
  dUMP => Deoxyuridine. dUMP + H2O <=> Deoxyuridine + Orthophosphate (R02102, EC 3.1.3.5, 3.1.3.89). Catalysed by 5'-deoxynucleotidase: Clo1100_2133; 5'-nucleotidase / UDP-sugar diphosphatase: Clo1100_0688.
  dCMP => Deoxycytidine. dCMP + H2O <=> Deoxycytidine + Orthophosphate (R01664, EC 3.1.3.5, 3.1.3.89). Catalysed by 5'-deoxynucleotidase: Clo1100_2133; 5'-nucleotidase / UDP-sugar diphosphatase: Clo1100_0688.
  dCMP <=> dCDP. ATP + dCMP <=> ADP + dCDP (R01665, EC 2.7.4.25). Catalysed by CMP/dCMP kinase: Clo1100_2050.
  Deoxycytidine => Deoxyuridine. Deoxycytidine + H2O <=> Deoxyuridine + Ammonia (R02485, EC 3.5.4.5). Catalysed by cytidine deaminase: Clo1100_1640.
  dTMP => Thymidine. dTMP + H2O <=> Thymidine + Orthophosphate (R01569, EC 3.1.3.5, 3.1.3.89). Catalysed by 5'-deoxynucleotidase: Clo1100_2133; 5'-nucleotidase / UDP-sugar diphosphatase: Clo1100_0688.
  dTMP => Thymine. dTMP + H2O <=> Thymine + 2-Deoxy-D-ribose 1-phosphate (R12956, EC 3.2.2.10). Catalysed by pyrimidine/purine-5'-nucleotide nucleosidase: Clo1100_3119.
  Thymidine <=> Thymine. Thymidine + Orthophosphate <=> Thymine + 2-Deoxy-D-ribose 1-phosphate (R01570, EC 2.4.2.2). Catalysed by pyrimidine-nucleoside phosphorylase: Clo1100_2071.
  dTTP => dTMP. dTTP + H2O <=> dTMP + Diphosphate (R11323, EC 3.6.1.9, 3.6.1.-). Catalysed by nucleoside triphosphate diphosphatase: Clo1100_3807; nucleoside triphosphate pyrophosphatase: Clo1100_0644.
  Inosine <=> IMP. ATP + Inosine <=> ADP + IMP (R01131, EC 2.7.1.73). Catalysed by nucleoside kinase: Clo1100_3013.
  Adenosine <=> Adenine. Adenosine + Orthophosphate <=> Adenine + alpha-D-Ribose 1-phosphate (R01561, EC 2.4.2.1). Catalysed by purine-nucleoside phosphorylase: Clo1100_3970; purine-nucleoside/S-methyl-5'-thioadenosine phosphorylase / adenosine deaminase: Clo1100_1670.
  Xanthine => Xanthosine 5'-phosphate. Xanthosine 5'-phosphate + Diphosphate <=> Xanthine + 5-Phospho-alpha-D-ribose 1-diphosphate (R02142, EC 2.4.2.22, 2.4.2.8). Catalysed by hypoxanthine phosphoribosyltransferase: Clo1100_0079; xanthine phosphoribosyltransferase: Clo1100_1109.
  Xanthosine 5'-phosphate => Xanthosine. Xanthosine 5'-phosphate + H2O <=> Xanthosine + Orthophosphate (R02719, EC 3.1.3.5). Catalysed by 5'-nucleotidase / UDP-sugar diphosphatase: Clo1100_0688.
  Xanthosine <=> Xanthine. Xanthosine + Orthophosphate <=> Xanthine + alpha-D-Ribose 1-phosphate (R02297, EC 2.4.2.1). Catalysed by purine-nucleoside phosphorylase: Clo1100_3970.
  ATP => AMP. ATP + H2O <=> AMP + Diphosphate (R00087, EC 3.6.1.9). Catalysed by nucleoside triphosphate diphosphatase: Clo1100_3807.
  ATP => dATP. ATP + Formate <=> dATP + CO2 + H2O (R11634, EC 1.1.98.6). Catalysed by ribonucleoside-triphosphate reductase (formate): Clo1100_1781.
  GTP => GMP. GTP + H2O <=> GMP + Diphosphate (R00426, EC 3.6.1.9). Catalysed by nucleoside triphosphate diphosphatase: Clo1100_3807.
  GTP => dGTP. GTP + Formate <=> dGTP + CO2 + H2O (R11633, EC 1.1.98.6). Catalysed by ribonucleoside-triphosphate reductase (formate): Clo1100_1781.
  UTP => UMP. UTP + H2O <=> UMP + Diphosphate (R00662, EC 3.6.1.9, 3.6.1.-). Catalysed by nucleoside triphosphate diphosphatase: Clo1100_3807; nucleoside triphosphate pyrophosphatase: Clo1100_0644.
  UTP => dUTP. UTP + Formate <=> dUTP + CO2 + H2O (R11635, EC 1.1.98.6). Catalysed by ribonucleoside-triphosphate reductase (formate): Clo1100_1781.
  CTP => CMP. CTP + H2O <=> CMP + Diphosphate (R00515, EC 3.6.1.9, 3.6.1.-). Catalysed by nucleoside triphosphate diphosphatase: Clo1100_3807; nucleoside triphosphate pyrophosphatase: Clo1100_0644.
  CTP => dCTP. CTP + Formate <=> dCTP + CO2 + H2O (R11636, EC 1.1.98.6). Catalysed by ribonucleoside-triphosphate reductase (formate): Clo1100_1781.
  Guanosine <=> GMP. ATP + Guanosine <=> ADP + GMP (R01228, EC 2.7.1.73). Catalysed by nucleoside kinase: Clo1100_3013.
  XTP => Xanthosine 5'-phosphate. XTP + H2O <=> Xanthosine 5'-phosphate + Diphosphate (R02720, EC 3.6.1.66). Catalysed by XTP/dITP diphosphohydrolase: Clo1100_1036.
  dITP => 2'-Deoxyinosine 5'-phosphate. dITP + H2O <=> 2'-Deoxyinosine 5'-phosphate + Diphosphate (R03531, EC 3.6.1.66). Catalysed by XTP/dITP diphosphohydrolase: Clo1100_1036.
  2'-Deoxyinosine 5'-phosphate => Deoxyinosine. 2'-Deoxyinosine 5'-phosphate + H2O <=> Deoxyinosine + Orthophosphate (R12958, EC 3.1.3.5, 3.1.3.89). Catalysed by 5'-deoxynucleotidase: Clo1100_2133; 5'-nucleotidase / UDP-sugar diphosphatase: Clo1100_0688.
  Deoxyinosine <=> Hypoxanthine. Deoxyinosine + Orthophosphate <=> Hypoxanthine + 2-Deoxy-D-ribose 1-phosphate (R02748, EC 2.4.2.1). Catalysed by purine-nucleoside phosphorylase: Clo1100_3970.
  dAMP <=> dADP. ATP + dAMP <=> ADP + dADP (R01547, EC 2.7.4.3). Catalysed by adenylate kinase: Clo1100_0456.
  dAMP => Deoxyadenosine. dAMP + H2O <=> Deoxyadenosine + Orthophosphate (R02088, EC 3.1.3.5, 3.1.3.89). Catalysed by 5'-deoxynucleotidase: Clo1100_2133; 5'-nucleotidase / UDP-sugar diphosphatase: Clo1100_0688.
  Deoxyadenosine <=> Adenine. Deoxyadenosine + Orthophosphate <=> Adenine + 2-Deoxy-D-ribose 1-phosphate (R02557, EC 2.4.2.1). Catalysed by purine-nucleoside phosphorylase: Clo1100_3970.

Name of this pathway: Nucleotide metabolism - Clostridium sp. BNL1100
KEGG pathway clb01232
Class: Pathway map
